# beta-Alanine metabolism - Clostridium botulinum Ba4
KEGG pathway cbi00410
Organism: Clostridium botulinum Ba4 (Prokaryotes > Bacteria > Clostridia > Clostridium)
Genes are placed on KEGG's reference pathway by orthology. The organism may not use every step.
Class: Metabolism > Metabolism of other amino acids

[Reactions]
Propanoyl-CoA <=> Propenoyl-CoA. Electron-transferring flavoprotein + Propanoyl-CoA <=> Reduced electron-transferring flavoprotein + Propenoyl-CoA (R04432, EC 1.3.8.1). Catalysed by butyryl-CoA dehydrogenase: bcd (CLJ_B3471).
beta-Alanine => Pantothenate. ATP + (R)-Pantoate + beta-Alanine <=> AMP + Diphosphate + Pantothenate (R02473, EC 6.3.2.1). Catalysed by pantoate--beta-alanine ligase: panC (CLJ_B0493).
L-Aspartate => beta-Alanine. L-Aspartate <=> beta-Alanine + CO2 (R00489, EC 4.1.1.11, 4.1.1.15). Catalysed by aspartate 1-decarboxylase: panD (CLJ_B0492); glutamate decarboxylase: CLJ_B2119.
5,6-Dihydrouracil <=> Uracil. 5,6-Dihydrouracil + NAD+ <=> Uracil + NADH + H+ (R00977, EC 1.3.1.1). Catalysed by dihydropyrimidine dehydrogenase (NAD+) subunit PreT: CLJ_B3047; dihydropyrimidine dehydrogenase (NAD+) subunit PreA: CLJ_B3046.
5,6-Dihydrouracil <=> 3-Ureidopropionate. 5,6-Dihydrouracil + H2O <=> 3-Ureidopropionate (R02269, EC 3.5.2.2). Catalysed by dihydropyrimidinase: hydA (CLJ_B3140).
3-Aminopropanal => beta-Alanine. 3-Aminopropanal + NAD+ + H2O <=> beta-Alanine + NADH + H+ (R00904, EC 1.2.1.3). Catalysed by aldehyde dehydrogenase (NAD+): CLJ_B1148.
4-Aminobutyraldehyde => 4-Aminobutanoate. 4-Aminobutyraldehyde + NAD+ + H2O <=> 4-Aminobutanoate + NADH + H+ (R02549, EC 1.2.1.3). Catalysed by aldehyde dehydrogenase (NAD+): CLJ_B1148.

[Compounds on the reference map, across all species]
Acetyl-CoA; L-Aspartate; Malonyl-CoA; beta-Alanine; Propanoyl-CoA; Uracil; L-Histidine; 3-Oxopropanoate; Spermidine; 4-Aminobutanoate; Malonate; Carnosine; 5,6-Dihydrouracil; 4-Aminobutyraldehyde; Spermine; Propynoate; Pantothenate; Propenoyl-CoA; 1,3-Diaminopropane; 3-Hydroxypropanoate; N-Acetyl-beta-alanine; beta-Alanyl-N(pi)-methyl-L-histidine; beta-Alanyl-CoA; 3-Ureidopropionate; D-4'-Phosphopantothenate; Quinolinate; beta-Alanyl-L-arginine; beta-Alanyl-L-lysine; 3-Aminopropanal; 3-Hydroxypropionyl-CoA; beta-Nitropropanoate; 3-Aminopropiononitrile

[Related pathways]
Fatty acid biosynthesis; Pyrimidine metabolism; Alanine, aspartate and glutamate metabolism; Arginine and proline metabolism; Cyanoamino acid metabolism; Propanoate metabolism; Pantothenate and CoA biosynthesis
